# Metabolic pathways - Synechococcus sp. CC9902 (part 2 of 6)
KEGG pathway sye01100
Organism: Synechococcus sp. CC9902 (Prokaryotes > Bacteria > Cyanobacteriota > Synechococcus)
Derived from the reference map by orthology, which does not show that the pathway is active here.

[PreQ1 biosynthesis, GTP => 7-Aminomethyl-7-deazaguanine (module M00988, complete in this genome)]
Step 1: GTP <=> Formamidopyrimidine nucleoside triphosphate. GTP + H2O <=> Formamidopyrimidine nucleoside triphosphate (R00428, EC 3.5.4.16). Catalysed by GTP cyclohydrolase IA: Syncc9902_1631.
Step 2: Formamidopyrimidine nucleoside triphosphate <=> 2,5-Diaminopyrimidine nucleoside triphosphate. Formamidopyrimidine nucleoside triphosphate + H2O <=> 2,5-Diaminopyrimidine nucleoside triphosphate + Formate (R05046, EC 3.5.4.16). Catalysed by GTP cyclohydrolase IA: Syncc9902_1631.
Step 3: 2,5-Diaminopyrimidine nucleoside triphosphate <=> 2,5-Diamino-6-(5'-triphosphoryl-3',4'-trihydroxy-2'-oxopentyl)-amino-4-oxopyrimidine (R05048, EC 3.5.4.16). Catalysed by GTP cyclohydrolase IA: Syncc9902_1631.
Step 4: 2,5-Diamino-6-(5'-triphosphoryl-3',4'-trihydroxy-2'-oxopentyl)-amino-4-oxopyrimidine <=> 7,8-Dihydroneopterin 3'-triphosphate. 7,8-Dihydroneopterin 3'-triphosphate + H2O <=> 2,5-Diamino-6-(5'-triphosphoryl-3',4'-trihydroxy-2'-oxopentyl)-amino-4-oxopyrimidine (R04639, EC 3.5.4.16). Catalysed by GTP cyclohydrolase IA: Syncc9902_1631.
Step 5: 7,8-Dihydroneopterin 3'-triphosphate <=> 6-Carboxy-5,6,7,8-tetrahydropterin. 7,8-Dihydroneopterin 3'-triphosphate + H2O <=> 6-Carboxy-5,6,7,8-tetrahydropterin + Acetaldehyde + Triphosphate (R09959, EC 4.1.2.50). Catalysed by 6-pyruvoyltetrahydropterin/6-carboxytetrahydropterin synthase: Syncc9902_0347, Syncc9902_0910.
Step 6: 6-Carboxy-5,6,7,8-tetrahydropterin <=> 7-Carboxy-7-carbaguanine. 6-Carboxy-5,6,7,8-tetrahydropterin <=> 7-Carboxy-7-carbaguanine + Ammonia (R10002, EC 4.3.99.3). Catalysed by 7-carboxy-7-deazaguanine synthase: Syncc9902_2236.
Step 7: 7-Carboxy-7-carbaguanine <=> 7-Cyano-7-carbaguanine. 2 ATP + Ammonia + 7-Carboxy-7-carbaguanine <=> 2 AMP + 2 Diphosphate + 7-Cyano-7-carbaguanine (R09978, EC 6.3.4.20). Catalysed by 7-cyano-7-deazaguanine synthase: Syncc9902_2238.
Step 8: 7-Cyano-7-carbaguanine <=> 7-Aminomethyl-7-carbaguanine. 7-Aminomethyl-7-carbaguanine + 2 NADP+ <=> 7-Cyano-7-carbaguanine + 2 NADPH + 2 H+ (R07605, EC 1.7.1.13). Catalysed by 7-cyano-7-deazaguanine reductase: Syncc9902_0471.

[Citrate cycle, first carbon oxidation, oxaloacetate => 2-oxoglutarate (module M00010, complete in this genome)]
Step 1: Oxaloacetate + Acetyl-CoA <=> Citrate. Citrate + CoA <=> Acetyl-CoA + H2O + Oxaloacetate (R00351, EC 2.3.3.1). Catalysed by citrate synthase: Syncc9902_0279.
Step 2: Citrate <=> Isocitrate. Citrate <=> cis-Aconitate + H2O (R01325, EC 4.2.1.3). Catalysed by aconitate hydratase 2 / 2-methylisocitrate dehydratase: Syncc9902_2296. Then: Isocitrate <=> cis-Aconitate + H2O (R01900, EC 4.2.1.3). Catalysed by aconitate hydratase 2 / 2-methylisocitrate dehydratase: Syncc9902_2296. Alternatively: Citrate <=> Isocitrate (R01324, EC 4.2.1.3). Catalysed by aconitate hydratase 2 / 2-methylisocitrate dehydratase: Syncc9902_2296.
Step 3: Isocitrate <=> 2-Oxoglutarate. Isocitrate + NADP+ <=> Oxalosuccinate + NADPH + H+ (R01899, EC 1.1.1.42). Catalysed by isocitrate dehydrogenase: Syncc9902_0191. Then: Oxalosuccinate <=> 2-Oxoglutarate + CO2 (R00268, EC 1.1.1.42). Catalysed by isocitrate dehydrogenase: Syncc9902_0191. Alternatively: Isocitrate + NADP+ <=> 2-Oxoglutarate + CO2 + NADPH + H+ (R00267, EC 1.1.1.42). Catalysed by isocitrate dehydrogenase: Syncc9902_0191.

[Glycolysis, core module involving three-carbon compounds (module M00002, complete in this genome)]
Step 1: Glycerone phosphate <=> D-Glyceraldehyde 3-phosphate. Reaction R01015 (Syncc9902_0830), as in step 4 of module M00165.
Step 2: D-Glyceraldehyde 3-phosphate <=> 3-Phospho-D-glyceroyl phosphate. Reaction R01061 (Syncc9902_1815, Syncc9902_0026), as in step 3 of module M00165. Alternatively: Reaction R01063 (Syncc9902_0026), as in step 3 of module M00165.
Step 3: 3-Phospho-D-glyceroyl phosphate <=> 3-Phospho-D-glycerate. Reaction R01512 (Syncc9902_2143), as in step 2 of module M00165.
Step 4: 3-Phospho-D-glycerate <=> 2-Phospho-D-glycerate. 2-Phospho-D-glycerate <=> 3-Phospho-D-glycerate (R01518, EC 5.4.2.12). Catalysed by 2,3-bisphosphoglycerate-independent phosphoglycerate mutase: Syncc9902_0513.
Step 5: 2-Phospho-D-glycerate <=> Phosphoenolpyruvate. 2-Phospho-D-glycerate <=> Phosphoenolpyruvate + H2O (R00658, EC 4.2.1.11). Catalysed by enolase 1/2/3: Syncc9902_2161.
Step 6: Phosphoenolpyruvate <=> Pyruvate. ATP + Pyruvate <=> ADP + Phosphoenolpyruvate (R00200, EC 2.7.1.40). Catalysed by pyruvate kinase: Syncc9902_1063.

[UDP-MurNAc biosynthesis, Fru-6P => UDP-MurNAc (module M00995, complete in this genome)]
Step 1: D-Fructose 6-phosphate <=> D-Glucosamine 6-phosphate. L-Glutamine + D-Fructose 6-phosphate <=> L-Glutamate + D-Glucosamine 6-phosphate (R00768, EC 2.6.1.16). Catalysed by glutamine---fructose-6-phosphate transaminase (isomerizing): Syncc9902_0172.
Step 2: D-Glucosamine 6-phosphate <=> alpha-D-Glucosamine 1-phosphate. alpha-D-Glucosamine 1-phosphate <=> D-Glucosamine 6-phosphate (R02060, EC 5.4.2.10). Catalysed by phosphoglucosamine mutase: Syncc9902_2067.
Step 3: alpha-D-Glucosamine 1-phosphate <=> N-Acetyl-alpha-D-glucosamine 1-phosphate. Acetyl-CoA + alpha-D-Glucosamine 1-phosphate <=> CoA + N-Acetyl-alpha-D-glucosamine 1-phosphate (R05332, EC 2.3.1.157). Catalysed by bifunctional UDP-N-acetylglucosamine pyrophosphorylase / glucosamine-1-phosphate N-acetyltransferase: Syncc9902_1328.
Step 4: N-Acetyl-alpha-D-glucosamine 1-phosphate <=> UDP-N-acetyl-alpha-D-glucosamine. UTP + N-Acetyl-alpha-D-glucosamine 1-phosphate <=> Diphosphate + UDP-N-acetyl-alpha-D-glucosamine (R00416, EC 2.7.7.23). Catalysed by bifunctional UDP-N-acetylglucosamine pyrophosphorylase / glucosamine-1-phosphate N-acetyltransferase: Syncc9902_1328.
Step 5: UDP-N-acetyl-alpha-D-glucosamine <=> UDP-N-acetyl-3-(1-carboxyvinyl)-D-glucosamine. Phosphoenolpyruvate + UDP-N-acetyl-alpha-D-glucosamine <=> UDP-N-acetyl-3-(1-carboxyvinyl)-D-glucosamine + Orthophosphate (R00660, EC 2.5.1.7). Catalysed by UDP-N-acetylglucosamine 1-carboxyvinyltransferase: Syncc9902_1533.
Step 6: UDP-N-acetyl-3-(1-carboxyvinyl)-D-glucosamine <=> UDP-N-acetylmuramate. UDP-N-acetylmuramate + NAD+ <=> UDP-N-acetyl-3-(1-carboxyvinyl)-D-glucosamine + NADH + H+ (R03191, EC 1.3.1.98). Catalysed by UDP-N-acetylmuramate dehydrogenase: Syncc9902_0024. Alternatively: UDP-N-acetylmuramate + NADP+ <=> UDP-N-acetyl-3-(1-carboxyvinyl)-D-glucosamine + NADPH + H+ (R03192, EC 1.3.1.98). Catalysed by UDP-N-acetylmuramate dehydrogenase: Syncc9902_0024.

[Threonine biosynthesis, aspartate => homoserine => threonine (module M00018, complete in this genome)]
Step 1: L-Aspartate <=> 4-Phospho-L-aspartate. Reaction R00480 (Syncc9902_0068), as in step 1 of module M00527.
Step 2: 4-Phospho-L-aspartate <=> L-Aspartate 4-semialdehyde. Reaction R02291 (Syncc9902_0064), as in step 2 of module M00527.
Step 3: L-Aspartate 4-semialdehyde <=> L-Homoserine. L-Homoserine + NAD+ <=> L-Aspartate 4-semialdehyde + NADH + H+ (R01773, EC 1.1.1.3). Catalysed by homoserine dehydrogenase: Syncc9902_0704. Alternatively: L-Homoserine + NADP+ <=> L-Aspartate 4-semialdehyde + NADPH + H+ (R01775, EC 1.1.1.3). Catalysed by homoserine dehydrogenase: Syncc9902_0704.
Step 4: L-Homoserine <=> O-Phospho-L-homoserine. ATP + L-Homoserine <=> ADP + O-Phospho-L-homoserine (R01771, EC 2.7.1.39). Catalysed by homoserine kinase: Syncc9902_0932.
Step 5: O-Phospho-L-homoserine <=> L-Threonine. O-Phospho-L-homoserine + H2O <=> L-Threonine + Orthophosphate (R01466, EC 4.2.3.1). Catalysed by threonine synthase: Syncc9902_2321.

[Ornithine biosynthesis, glutamate => ornithine (module M00028, complete in this genome)]
Step 1: L-Glutamate <=> N-Acetyl-L-glutamate. Acetyl-CoA + L-Glutamate <=> CoA + N-Acetyl-L-glutamate (R00259, EC 2.3.1.1). Catalysed by glutamate N-acetyltransferase / amino-acid N-acetyltransferase: Syncc9902_2166.
Step 2: N-Acetyl-L-glutamate <=> N-Acetyl-L-glutamate 5-phosphate. ATP + N-Acetyl-L-glutamate <=> ADP + N-Acetyl-L-glutamate 5-phosphate (R02649, EC 2.7.2.8). Catalysed by acetylglutamate kinase: Syncc9902_1674.
Step 3: N-Acetyl-L-glutamate 5-phosphate <=> N-Acetyl-L-glutamate 5-semialdehyde. N-Acetyl-L-glutamate 5-semialdehyde + Orthophosphate + NADP+ <=> N-Acetyl-L-glutamate 5-phosphate + NADPH + H+ (R03443, EC 1.2.1.38). Catalysed by N-acetyl-gamma-glutamyl-phosphate reductase: Syncc9902_1099.
Step 4: N-Acetyl-L-glutamate 5-semialdehyde <=> N-Acetylornithine. N-Acetylornithine + 2-Oxoglutarate <=> N-Acetyl-L-glutamate 5-semialdehyde + L-Glutamate (R02283, EC 2.6.1.11). Catalysed by acetylornithine/N-succinyldiaminopimelate aminotransferase: Syncc9902_1534.
Step 5: N-Acetylornithine <=> L-Ornithine. N-Acetylornithine + L-Glutamate <=> L-Ornithine + N-Acetyl-L-glutamate (R02282, EC 2.3.1.35). Catalysed by glutamate N-acetyltransferase / amino-acid N-acetyltransferase: Syncc9902_2166.

[Guanine ribonucleotide biosynthesis, IMP => GDP,GTP (module M00050, complete in this genome)]
Step 1: IMP <=> Xanthosine 5'-phosphate. IMP + NAD+ + H2O <=> Xanthosine 5'-phosphate + NADH + H+ (R01130, EC 1.1.1.205). Catalysed by IMP dehydrogenase: Syncc9902_0721.
Step 2: Xanthosine 5'-phosphate <=> GMP. ATP + Xanthosine 5'-phosphate + Ammonia <=> AMP + Diphosphate + GMP (R01230, EC 6.3.5.2). Catalysed by GMP synthase (glutamine-hydrolysing): Syncc9902_0042. Alternatively: ATP + Xanthosine 5'-phosphate + L-Glutamine + H2O <=> AMP + Diphosphate + GMP + L-Glutamate (R01231, EC 6.3.5.2). Catalysed by GMP synthase (glutamine-hydrolysing): Syncc9902_0042.
Step 3: GMP <=> GDP. ATP + GMP <=> ADP + GDP (R00332, EC 2.7.4.8). Catalysed by guanylate kinase: Syncc9902_1730.
Step 4: GDP <=> GTP. ATP + GDP <=> ADP + GTP (R00330, EC 2.7.4.6). Catalysed by nucleoside-diphosphate kinase: Syncc9902_2171.

[Pyrimidine ribonucleotide biosynthesis, UMP => UDP/UTP,CDP/CTP (module M00052, complete in this genome)]
Step 1: UMP <=> UDP. ATP + UMP <=> ADP + UDP (R00158, EC 2.7.4.22). Catalysed by uridylate kinase: Syncc9902_1648.
Step 2: UDP <=> UTP. ATP + UDP <=> ADP + UTP (R00156, EC 2.7.4.6). Catalysed by nucleoside-diphosphate kinase: Syncc9902_2171.
Step 3: UTP <=> CTP. ATP + UTP + Ammonia <=> ADP + Orthophosphate + CTP (R00571, EC 6.3.4.2). Catalysed by CTP synthase: Syncc9902_2235. Alternatively: ATP + UTP + L-Glutamine + H2O <=> ADP + Orthophosphate + CTP + L-Glutamate (R00573, EC 6.3.4.2). Catalysed by CTP synthase: Syncc9902_2235.
Step 4: CTP <=> CDP. ATP + CDP <=> ADP + CTP (R00570, EC 2.7.4.6). Catalysed by nucleoside-diphosphate kinase: Syncc9902_2171.

[NAD biosynthesis, aspartate => quinolinate => NAD (module M00115, complete in this genome)]
Step 1: L-Aspartate <=> Iminoaspartate. L-Aspartate + Oxygen <=> Iminoaspartate + Hydrogen peroxide (R00481, EC 1.4.3.16). Catalysed by L-aspartate oxidase: Syncc9902_0355.
Step 2: Iminoaspartate <=> Quinolinate. Quinolinate + 2 H2O + Orthophosphate <=> Iminoaspartate + Glycerone phosphate (R04292, EC 2.5.1.72). Catalysed by quinolinate synthase: Syncc9902_1044.
Step 3: Quinolinate <=> Nicotinate D-ribonucleotide. Nicotinate D-ribonucleotide + Diphosphate + CO2 <=> Quinolinate + 5-Phospho-alpha-D-ribose 1-diphosphate (R03348, EC 2.4.2.19). Catalysed by nicotinate-nucleotide pyrophosphorylase (carboxylating): Syncc9902_2135.
Step 4: Nicotinate D-ribonucleotide <=> Deamino-NAD+. ATP + Nicotinate D-ribonucleotide <=> Diphosphate + Deamino-NAD+ (R03005, EC 2.7.7.18). Catalysed by nicotinate-nucleotide adenylyltransferase: Syncc9902_0496.
Step 5: Deamino-NAD+ <=> NAD+. ATP + Deamino-NAD+ + L-Glutamine + H2O <=> AMP + Diphosphate + NAD+ + L-Glutamate (R00257, EC 6.3.5.1). Catalysed by NAD+ synthase (glutamine-hydrolysing): Syncc9902_0495.

[Coenzyme A biosynthesis, pantothenate => CoA (module M00120, complete in this genome)]
Step 1: Pantothenate <=> D-4'-Phosphopantothenate. ATP + Pantothenate <=> ADP + D-4'-Phosphopantothenate (R03018, EC 2.7.1.33). Catalysed by type III pantothenate kinase: Syncc9902_0385.
Step 2: D-4'-Phosphopantothenate <=> (R)-4'-Phosphopantothenoyl-L-cysteine. CTP + D-4'-Phosphopantothenate + L-Cysteine <=> CMP + Diphosphate + (R)-4'-Phosphopantothenoyl-L-cysteine (R04231, EC 6.3.2.5). Catalysed by phosphopantothenoylcysteine decarboxylase / phosphopantothenate---cysteine ligase: Syncc9902_2046.
Step 3: (R)-4'-Phosphopantothenoyl-L-cysteine <=> Pantetheine 4'-phosphate. (R)-4'-Phosphopantothenoyl-L-cysteine <=> Pantetheine 4'-phosphate + CO2 (R03269, EC 4.1.1.36). Catalysed by phosphopantothenoylcysteine decarboxylase / phosphopantothenate---cysteine ligase: Syncc9902_2046.
Step 4: Pantetheine 4'-phosphate <=> Dephospho-CoA. ATP + Pantetheine 4'-phosphate <=> Diphosphate + Dephospho-CoA (R03035, EC 2.7.7.3). Catalysed by pantetheine-phosphate adenylyltransferase: Syncc9902_1113.
Step 5: Dephospho-CoA <=> CoA. ATP + Dephospho-CoA <=> ADP + CoA (R00130, EC 2.7.1.24). Catalysed by dephospho-CoA kinase: Syncc9902_2167.

[Biotin biosynthesis, pimeloyl-ACP/CoA => biotin (module M00123, complete in this genome)]
Step 1: Pimeloyl-[acyl-carrier protein] <=> 8-Amino-7-oxononanoate. Pimeloyl-[acyl-carrier protein] + L-Alanine <=> 8-Amino-7-oxononanoate + Acyl-carrier protein + CO2 (R10124, EC 2.3.1.47). Catalysed by 8-amino-7-oxononanoate synthase: Syncc9902_0624.
Step 2: New starting compound: Pimeloyl-CoA <=> 8-Amino-7-oxononanoate. Pimeloyl-CoA + L-Alanine <=> 8-Amino-7-oxononanoate + CoA + CO2 (R03210, EC 2.3.1.47). Catalysed by 8-amino-7-oxononanoate synthase: Syncc9902_0624.
Step 3: 8-Amino-7-oxononanoate <=> 7,8-Diaminononanoate. S-Adenosyl-L-methionine + 8-Amino-7-oxononanoate <=> S-Adenosyl-4-methylthio-2-oxobutanoate + 7,8-Diaminononanoate (R03231, EC 2.6.1.62). Catalysed by adenosylmethionine---8-amino-7-oxononanoate aminotransferase: Syncc9902_0620.
Step 4: 7,8-Diaminononanoate <=> Dethiobiotin. ATP + 7,8-Diaminononanoate + CO2 <=> ADP + Orthophosphate + Dethiobiotin (R03182, EC 6.3.3.3). Catalysed by dethiobiotin synthetase: Syncc9902_0621.
Step 5: Dethiobiotin <=> Biotin. Dethiobiotin + Sulfur donor + 2 S-Adenosyl-L-methionine + 2 e- + 2 H+ <=> Biotin + 2 L-Methionine + 2 5'-Deoxyadenosine (R01078, EC 2.8.1.6). Catalysed by biotin synthase: Syncc9902_1394.

[Molybdenum cofactor biosynthesis, GTP => molybdenum cofactor (module M00880, complete in this genome)]
Step 1: GTP <=> (8S)-3',8-Cyclo-7,8-dihydroguanosine 5'-triphosphate. GTP + S-Adenosyl-L-methionine + Reduced acceptor <=> (8S)-3',8-Cyclo-7,8-dihydroguanosine 5'-triphosphate + 5'-Deoxyadenosine + L-Methionine + Acceptor (R09394, EC 4.1.99.22). Catalysed by GTP 3',8-cyclase: Syncc9902_2269.
Step 2: (8S)-3',8-Cyclo-7,8-dihydroguanosine 5'-triphosphate <=> Precursor Z. (8S)-3',8-Cyclo-7,8-dihydroguanosine 5'-triphosphate + H2O <=> Precursor Z + Diphosphate (R11372, EC 4.6.1.17). Catalysed by cyclic pyranopterin monophosphate synthase: Syncc9902_2276.
Step 3: Precursor Z <=> Molybdopterin. Precursor Z + 2 Thiocarboxy-[sulfur-carrier protein] <=> Molybdopterin + 2 Sulfur-carrier protein (R09395, EC 2.8.1.12). Catalysed by molybdopterin synthase catalytic subunit: Syncc9902_2279.
Step 4: Molybdopterin <=> Adenylated molybdopterin. ATP + Molybdopterin <=> Diphosphate + Adenylated molybdopterin (R09726, EC 2.7.7.75). Catalysed by molybdopterin adenylyltransferase: Syncc9902_2281.
Step 5: Adenylated molybdopterin <=> Molybdoenzyme molybdenum cofactor. Adenylated molybdopterin + Molybdate <=> Molybdoenzyme molybdenum cofactor + AMP + H2O (R09735, EC 2.10.1.1). Catalysed by molybdopterin molybdotransferase: Syncc9902_2277.

[Adenine ribonucleotide biosynthesis, IMP => ADP,ATP (module M00049, complete in this genome)]
Step 1: IMP <=> N6-(1,2-Dicarboxyethyl)-AMP. GTP + IMP + L-Aspartate <=> GDP + Orthophosphate + N6-(1,2-Dicarboxyethyl)-AMP (R01135, EC 6.3.4.4). Catalysed by adenylosuccinate synthase: Syncc9902_1667.
Step 2: N6-(1,2-Dicarboxyethyl)-AMP <=> AMP. N6-(1,2-Dicarboxyethyl)-AMP <=> Fumarate + AMP (R01083, EC 4.3.2.2). Catalysed by adenylosuccinate lyase: Syncc9902_0469.
Step 3: AMP <=> ADP. ATP + AMP <=> 2 ADP (R00127, EC 2.7.4.3). Catalysed by adenylate kinase: Syncc9902_1974.
Step 4: ADP <=> ATP. ATP + NDP <=> ADP + Nucleoside triphosphate (R00331, EC 2.7.4.6). Catalysed by nucleoside-diphosphate kinase: Syncc9902_2171.

[Polyamine biosynthesis, arginine => agmatine => putrescine => spermidine (module M00133, complete in this genome)]
Step 1: L-Arginine <=> Agmatine. L-Arginine <=> Agmatine + CO2 (R00566, EC 4.1.1.19). Catalysed by arginine decarboxylase: Syncc9902_2172.
Step 2: Agmatine <=> Putrescine. Agmatine + H2O <=> Putrescine + Urea (R01157, EC 3.5.3.11). Catalysed by agmatinase: Syncc9902_2230.
Step 3: New starting compound: S-Adenosyl-L-methionine <=> S-Adenosylmethioninamine. S-Adenosyl-L-methionine + H+ <=> S-Adenosylmethioninamine + CO2 (R00178, EC 4.1.1.50). Catalysed by S-adenosylmethionine decarboxylase: Syncc9902_1936.
Step 4: S-Adenosylmethioninamine + Putrescine <=> Spermidine. S-Adenosylmethioninamine + Putrescine <=> 5'-Methylthioadenosine + Spermidine (R01920, EC 2.5.1.16). Catalysed by spermidine synthase: Syncc9902_2229.

[CMP-KDO biosynthesis, ribulose-5P => CMP-KDO (module M00063, complete in this genome)]
Step 1: D-Ribulose 5-phosphate <=> D-Arabinose 5-phosphate. D-Arabinose 5-phosphate <=> D-Ribulose 5-phosphate (R01530, EC 5.3.1.13). Catalysed by arabinose-5-phosphate isomerase: Syncc9902_0211.
Step 2: D-Arabinose 5-phosphate <=> 3-Deoxy-D-manno-octulosonate 8-phosphate. 3-Deoxy-D-manno-octulosonate 8-phosphate + Orthophosphate <=> Phosphoenolpyruvate + D-Arabinose 5-phosphate + H2O (R03254, EC 2.5.1.55). Catalysed by 2-dehydro-3-deoxyphosphooctonate aldolase (KDO 8-P synthase): Syncc9902_0206.
Step 3: 3-Deoxy-D-manno-octulosonate 8-phosphate <=> 3-Deoxy-D-manno-octulosonate. 3-Deoxy-D-manno-octulosonate 8-phosphate + H2O <=> 3-Deoxy-D-manno-octulosonate + Orthophosphate (R03350, EC 3.1.3.45). Catalysed by 3-deoxy-D-manno-octulosonate 8-phosphate phosphatase (KDO 8-P phosphatase): Syncc9902_0210.
Step 4: 3-Deoxy-D-manno-octulosonate <=> CMP-3-deoxy-D-manno-octulosonate. CTP + 3-Deoxy-D-manno-octulosonate <=> Diphosphate + CMP-3-deoxy-D-manno-octulosonate (R03351, EC 2.7.7.38). Catalysed by 3-deoxy-manno-octulosonate cytidylyltransferase (CMP-KDO synthetase): Syncc9902_0209.

[Assimilatory sulfate reduction, sulfate => H2S (module M00176, complete in this genome)]
Step 1: Sulfate <=> Adenylyl sulfate. ATP + Sulfate <=> Diphosphate + Adenylyl sulfate (R00529, EC 2.7.7.4). Catalysed by sulfate adenylyltransferase: Syncc9902_2044.
Step 2: Adenylyl sulfate <=> 3'-Phosphoadenylyl sulfate. ATP + Adenylyl sulfate <=> ADP + 3'-Phosphoadenylyl sulfate (R00509, EC 2.7.1.25). Catalysed by adenylylsulfate kinase: Syncc9902_2100.
Step 3: 3'-Phosphoadenylyl sulfate <=> Sulfite. Thioredoxin + 3'-Phosphoadenylyl sulfate <=> Thioredoxin disulfide + Sulfite + Adenosine 3',5'-bisphosphate (R02021, EC 1.8.4.8). Catalysed by phosphoadenosine phosphosulfate reductase: Syncc9902_0384.
Step 4: Sulfite <=> Hydrogen sulfide. Hydrogen sulfide + 6 Oxidized ferredoxin + 3 H2O <=> Sulfite + 6 Reduced ferredoxin + 6 H+ (R00859, EC 1.8.7.1). Catalysed by sulfite reductase (ferredoxin): Syncc9902_1242.

[Glycine cleavage system (module M00621, complete in this genome)]
Step 1: Glycine + Lipoylprotein <=> [Protein]-S8-aminomethyldihydrolipoyllysine + CO2 (R03425, EC 1.4.4.2). Catalysed by glycine cleavage system P protein (glycine dehydrogenase): Syncc9902_2188.
Step 2: [Protein]-S8-aminomethyldihydrolipoyllysine + Tetrahydrofolate <=> Dihydrolipoylprotein + 5,10-Methylenetetrahydrofolate + Ammonia (R04125, EC 2.1.2.10). Catalysed by glycine cleavage system T protein (aminomethyltransferase): Syncc9902_2232.
Step 3: Dihydrolipoylprotein <=> Lipoylprotein. Dihydrolipoylprotein + NAD+ <=> Lipoylprotein + NADH + H+ (R03815, EC 1.8.1.4). Catalysed by dihydrolipoyl dehydrogenase: Syncc9902_1530.
Step 4: From the substrate of step 2: Glycine + Tetrahydrofolate <=> Ammonia + 5,10-Methylenetetrahydrofolate. Glycine + Tetrahydrofolate + NAD+ <=> 5,10-Methylenetetrahydrofolate + Ammonia + CO2 + NADH + H+ (R01221, EC 1.4.1.27). Catalysed by glycine cleavage system P protein (glycine dehydrogenase): Syncc9902_2188; dihydrolipoyl dehydrogenase: Syncc9902_1530; glycine cleavage system T protein (aminomethyltransferase): Syncc9902_2232; glycine cleavage system H protein: Syncc9902_2189.

[Leucine biosynthesis, 2-oxoisovalerate => 2-oxoisocaproate (module M00432, complete in this genome)]
Step 1: 3-Methyl-2-oxobutanoic acid + Acetyl-CoA <=> alpha-Isopropylmalate. alpha-Isopropylmalate + CoA <=> Acetyl-CoA + 3-Methyl-2-oxobutanoic acid + H2O (R01213, EC 2.3.3.13). Catalysed by 2-isopropylmalate synthase: Syncc9902_0727.
Step 2: alpha-Isopropylmalate => (2R,3S)-3-Isopropylmalate. alpha-Isopropylmalate <=> 2-Isopropylmaleate + H2O (R03968, EC 4.2.1.33). Catalysed by 3-isopropylmalate/(R)-2-methylmalate dehydratase large subunit: Syncc9902_2088; 3-isopropylmalate/(R)-2-methylmalate dehydratase small subunit: Syncc9902_2087. Then: (2R,3S)-3-Isopropylmalate <=> 2-Isopropylmaleate + H2O (R04001, EC 4.2.1.33). Catalysed by 3-isopropylmalate/(R)-2-methylmalate dehydratase large subunit: Syncc9902_2088; 3-isopropylmalate/(R)-2-methylmalate dehydratase small subunit: Syncc9902_2087.
Step 3: (2R,3S)-3-Isopropylmalate <=> 4-Methyl-2-oxopentanoate. (2R,3S)-3-Isopropylmalate + NAD+ <=> (2S)-2-Isopropyl-3-oxosuccinate + NADH + H+ (R04426, EC 1.1.1.85). Catalysed by 3-isopropylmalate dehydrogenase: Syncc9902_0788. Then: 4-Methyl-2-oxopentanoate + CO2 <=> (2S)-2-Isopropyl-3-oxosuccinate (R01652). Non-enzymatic.

[Fatty acid biosynthesis, initiation (module M00082, complete in this genome)]
Step 1: Acetyl-CoA <=> Malonyl-CoA. ATP + Acetyl-CoA + HCO3- <=> ADP + Orthophosphate + Malonyl-CoA (R00742, EC 6.4.1.2). Catalysed by acetyl-CoA carboxylase, biotin carboxylase subunit: Syncc9902_0421; acetyl-CoA carboxylase carboxyl transferase subunit alpha: Syncc9902_1633; acetyl-CoA carboxylase carboxyl transferase subunit beta: Syncc9902_0793; acetyl-CoA carboxylase biotin carboxyl carrier protein: Syncc9902_0030.
Step 2: Malonyl-CoA <=> Malonyl-[acyl-carrier protein]. Malonyl-CoA + Acyl-carrier protein <=> CoA + Malonyl-[acyl-carrier protein] (R01626, EC 2.3.1.39). Catalysed by [acyl-carrier-protein] S-malonyltransferase: Syncc9902_0305.
Step 3: From the substrate of step 1: Acetyl-CoA <=> Acetyl-[acyl-carrier protein]. Reaction R01624. No gene is listed for this step.
Step 4: Acetyl-[acyl-carrier protein] + Malonyl-[acyl-carrier protein] <=> Acetoacetyl-[acp]. Reaction R04355 (Syncc9902_0169, Syncc9902_0465), as in step 1 of module M00083.
Alternative to steps 3-4: Acetyl-CoA + Malonyl-[acyl-carrier protein] <=> Acetoacetyl-[acp]. Acetyl-CoA + Malonyl-[acyl-carrier protein] <=> Acetoacetyl-[acp] + CoA + CO2 (R10707, EC 2.3.1.180). Catalysed by 3-oxoacyl-[acyl-carrier-protein] synthase III: Syncc9902_0306.

[dTDP-L-Rha biosynthesis, Glc-1P => dTDP-L-Rha (module M00793, complete in this genome)]
Step 1: D-Glucose 1-phosphate <=> dTDP-glucose. dTTP + D-Glucose 1-phosphate <=> Diphosphate + dTDP-glucose (R02328, EC 2.7.7.24). Catalysed by glucose-1-phosphate thymidylyltransferase: Syncc9902_0637.
Step 2: dTDP-glucose <=> dTDP-4-oxo-6-deoxy-D-glucose. dTDP-glucose <=> dTDP-4-oxo-6-deoxy-D-glucose + H2O (R06513, EC 4.2.1.46). Catalysed by dTDP-glucose 4,6-dehydratase: Syncc9902_0634.
Step 3: dTDP-4-oxo-6-deoxy-D-glucose <=> dTDP-4-dehydro-beta-L-rhamnose (R06514, EC 5.1.3.13). Catalysed by dTDP-4-dehydrorhamnose 3,5-epimerase: Syncc9902_0636.
Step 4: dTDP-4-dehydro-beta-L-rhamnose <=> dTDP-L-rhamnose. dTDP-L-rhamnose + NADP+ <=> dTDP-4-dehydro-beta-L-rhamnose + NADPH + H+ (R02777, EC 1.1.1.133). Catalysed by dTDP-4-dehydrorhamnose reductase: Syncc9902_0085, Syncc9902_0635.

[Glycogen biosynthesis, glucose-1P => glycogen/starch (module M00854, complete in this genome)]
Step 1: D-Glucose 1-phosphate <=> UDP-glucose. Reaction R00289. No gene is listed for this step.
Step 2: UDP-glucose <=> Amylose. UDP-glucose + Amylose <=> UDP + Amylose (R00292, EC 2.4.1.11). Catalysed by glycogen synthase: Syncc9902_0105.
Step 3: From the substrate of step 1: D-Glucose 1-phosphate <=> ADP-glucose. ATP + D-Glucose 1-phosphate <=> Diphosphate + ADP-glucose (R00948, EC 2.7.7.27). Catalysed by glucose-1-phosphate adenylyltransferase: Syncc9902_1227.
Step 4: ADP-glucose <=> Amylose. ADP-glucose + Amylose <=> ADP + Amylose (R02421, EC 2.4.1.21). Catalysed by starch synthase: Syncc9902_1331.
Step 5: Amylose <=> Starch (R02110, EC 2.4.1.18). Catalysed by 1,4-alpha-glucan branching enzyme: Syncc9902_0919; 1,4-alpha-glucan branching enzyme: Syncc9902_0726.

[Lipoic acid biosynthesis, plants and bacteria, octanoyl-ACP => dihydrolipoyl-E2/H (module M00881, complete in this genome)]
Step 1: Octanoyl-[acp] <=> [Lipoyl-carrier protein E2]-N6-octanoyl-L-lysine. Octanoyl-[acp] + Lipoyl-carrier protein E2 <=> [Lipoyl-carrier protein E2]-N6-octanoyl-L-lysine + Acyl-carrier protein (R12427, EC 2.3.1.181). Catalysed by lipoyl(octanoyl) transferase: Syncc9902_0659.
Step 2: [Lipoyl-carrier protein E2]-N6-octanoyl-L-lysine <=> Enzyme N6-(dihydrolipoyl)lysine. [Lipoyl-carrier protein E2]-N6-octanoyl-L-lysine + [Fe-S] cluster scaffold protein carrying a [4Fe-4S]2+ cluster + 2 S-Adenosyl-L-methionine + 2 Reduced [2Fe-2S] ferredoxin + 8 H+ <=> Enzyme N6-(dihydrolipoyl)lysine + [Fe-S] cluster scaffold protein + 2 Hydrogen sulfide + 4 Fe2+ + 2 L-Methionine + 2 5'-Deoxyadenosine + 2 Oxidized [2Fe-2S] ferredoxin (R12423, EC 2.8.1.8). Catalysed by lipoyl synthase: Syncc9902_1398, Syncc9902_2014.
Step 3: From the substrate of step 1: Octanoyl-[acp] <=> [Glycine cleavage system H]-N6-octanoyl-L-lysine. Octanoyl-[acp] + Glycine cleavage system H <=> [Glycine cleavage system H]-N6-octanoyl-L-lysine + Acyl-carrier protein (R12428, EC 2.3.1.181). Catalysed by lipoyl(octanoyl) transferase: Syncc9902_0659.
Step 4: [Glycine cleavage system H]-N6-octanoyl-L-lysine <=> Dihydrolipoylprotein. [Glycine cleavage system H]-N6-octanoyl-L-lysine + [Fe-S] cluster scaffold protein carrying a [4Fe-4S]2+ cluster + 2 S-Adenosyl-L-methionine + 2 Reduced [2Fe-2S] ferredoxin + 8 H+ <=> Dihydrolipoylprotein + [Fe-S] cluster scaffold protein + 2 Hydrogen sulfide + 4 Fe2+ + 2 L-Methionine + 2 5'-Deoxyadenosine + 2 Oxidized [2Fe-2S] ferredoxin (R12424, EC 2.8.1.8). Catalysed by lipoyl synthase: Syncc9902_1398, Syncc9902_2014.

[Zeaxanthin biosynthesis, lycopene => beta-carotene => zeaxanthin (module M01045, complete in this genome)]
Step 1: Lycopene <=> gamma-Carotene (R05341, EC 5.5.1.19). Catalysed by lycopene beta-cyclase: Syncc9902_0724.
Step 2: gamma-Carotene <=> beta-Carotene (R03824, EC 5.5.1.19). Catalysed by lycopene beta-cyclase: Syncc9902_0724.
Step 3: beta-Carotene => beta-Cryptoxanthin. beta-Carotene + 2 Reduced ferredoxin + H+ + Oxygen <=> beta-Cryptoxanthin + 2 Oxidized ferredoxin + H2O (R07558, EC 1.14.13.-). Catalysed by beta-carotene hydroxylase: Syncc9902_2058.
Step 4: beta-Cryptoxanthin => Zeaxanthin. beta-Cryptoxanthin + 2 Reduced ferredoxin + H+ + Oxygen <=> Zeaxanthin + 2 Oxidized ferredoxin + H2O (R07559, EC 1.14.13.-). Catalysed by beta-carotene hydroxylase: Syncc9902_2058.

[Proline biosynthesis, glutamate => proline (module M00015, complete in this genome)]
Step 1: L-Glutamate <=> L-Glutamyl 5-phosphate. ATP + L-Glutamate <=> ADP + L-Glutamyl 5-phosphate (R00239, EC 2.7.2.11). Catalysed by glutamate 5-kinase: Syncc9902_0786.
Step 2: L-Glutamyl 5-phosphate <=> L-Glutamate 5-semialdehyde. L-Glutamate 5-semialdehyde + Orthophosphate + NADP+ <=> L-Glutamyl 5-phosphate + NADPH + H+ (R03313, EC 1.2.1.41). Catalysed by glutamate-5-semialdehyde dehydrogenase: Syncc9902_0927.
Step 3: L-Glutamate 5-semialdehyde <=> (S)-1-Pyrroline-5-carboxylate. L-Glutamate 5-semialdehyde <=> (S)-1-Pyrroline-5-carboxylate + H2O (R03314). Non-enzymatic.
Step 4: (S)-1-Pyrroline-5-carboxylate <=> L-Proline. L-Proline + NADP+ <=> (S)-1-Pyrroline-5-carboxylate + NADPH + H+ (R01251, EC 1.5.1.2). Catalysed by pyrroline-5-carboxylate reductase: Syncc9902_0649.

[Arginine biosynthesis, ornithine => arginine (module M00844, complete in this genome)]
Step 1: Carbamoyl phosphate + L-Ornithine <=> L-Citrulline. Carbamoyl phosphate + L-Ornithine <=> Orthophosphate + L-Citrulline (R01398, EC 2.1.3.3). Catalysed by ornithine carbamoyltransferase: Syncc9902_1482.
Step 2: L-Citrulline + L-Aspartate <=> N-(L-Arginino)succinate. ATP + L-Citrulline + L-Aspartate <=> AMP + Diphosphate + N-(L-Arginino)succinate (R01954, EC 6.3.4.5). Catalysed by argininosuccinate synthase: Syncc9902_2308.
Step 3: N-(L-Arginino)succinate <=> L-Arginine + Fumarate. N-(L-Arginino)succinate <=> Fumarate + L-Arginine (R01086, EC 4.3.2.1). Catalysed by argininosuccinate lyase: Syncc9902_0013.

[Cysteine biosynthesis, serine => cysteine (module M00021, complete in this genome)]
Step 1: L-Serine <=> O-Acetyl-L-serine. L-Serine + Acetyl-CoA <=> O-Acetyl-L-serine + CoA (R00586, EC 2.3.1.30). Catalysed by serine O-acetyltransferase: Syncc9902_0129.
Step 2: O-Acetyl-L-serine + Hydrogen sulfide <=> L-Cysteine. O-Acetyl-L-serine + Hydrogen sulfide <=> L-Cysteine + Acetate (R00897, EC 2.5.1.47). Catalysed by cysteine synthase: Syncc9902_0325, Syncc9902_0664.

[UDP-Glc biosynthesis, Glc => UDP-Glc (module M00549, complete in this genome)]
Step 1: alpha-D-Glucose <=> alpha-D-Glucose 6-phosphate. ATP + alpha-D-Glucose <=> ADP + alpha-D-Glucose 6-phosphate (R01786, EC 2.7.1.2). Catalysed by glucokinase: Syncc9902_0933; glucokinase: Syncc9902_0926.
Step 2: alpha-D-Glucose 6-phosphate <=> D-Glucose 1-phosphate. D-Glucose 1-phosphate <=> alpha-D-Glucose 6-phosphate (R00959, EC 5.4.2.2). Catalysed by phosphoglucomutase: Syncc9902_0392.
Step 3: D-Glucose 1-phosphate <=> UDP-glucose. Reaction R00289. No gene is listed for this step.

[Assimilatory nitrate reduction, nitrate => ammonia (module M00531, complete in this genome)]
Step 1: Nitrate <=> Nitrite. Nitrite + H2O + 2 Oxidized ferredoxin <=> Nitrate + 2 Reduced ferredoxin (R00791, EC 1.7.7.2). Catalysed by ferredoxin-nitrate reductase: Syncc9902_2272.
Step 2: Nitrite <=> Ammonia. Ammonia + 2 H2O + 6 Oxidized ferredoxin <=> Nitrite + 6 Reduced ferredoxin + 6 H+ (R00790, EC 1.7.7.1). Catalysed by ferredoxin-nitrite reductase: Syncc9902_2284.

[GDP-L-Fuc biosynthesis, GDP-Man => GDP-L-Fuc (module M01016, complete in this genome)]
Step 1: GDP-mannose <=> GDP-4-dehydro-6-deoxy-D-mannose. GDP-mannose <=> GDP-4-dehydro-6-deoxy-D-mannose + H2O (R00888, EC 4.2.1.47). Catalysed by GDPmannose 4,6-dehydratase: Syncc9902_0174.
Step 2: GDP-4-dehydro-6-deoxy-D-mannose <=> GDP-L-fucose. GDP-L-fucose + NADP+ <=> GDP-4-dehydro-6-deoxy-D-mannose + NADPH + H+ (R05692, EC 1.1.1.271). Catalysed by GDP-L-fucose synthase: Syncc9902_0173.

[UDP-GlcA/GalA biosynthesis, UDP-Glc => UDP-GlcA => UDP-GalA (module M00999, complete in this genome)]
Step 1: UDP-glucose <=> UDP-glucuronate. UDP-glucose + H2O + 2 NAD+ <=> UDP-glucuronate + 2 NADH + 2 H+ (R00286, EC 1.1.1.22). Catalysed by UDPglucose 6-dehydrogenase: Syncc9902_0222.
Step 2: UDP-glucuronate <=> UDP-D-galacturonate (R01385, EC 5.1.3.6). Catalysed by UDP-glucuronate 4-epimerase: Syncc9902_0223.

[Cobalamin biosynthesis, anaerobic, uroporphyrinogen III => sirohydrochlorin => cobyrinate a,c-diamide (module M00924, partly present)]
Step 1: Uroporphyrinogen III <=> Precorrin 2. 2 S-Adenosyl-L-methionine + Uroporphyrinogen III <=> 2 S-Adenosyl-L-homocysteine + Precorrin 2 (R03194, EC 2.1.1.107). Catalysed by uroporphyrin-III C-methyltransferase: Syncc9902_2282.
Step 2: Precorrin 2 <=> Sirohydrochlorin. Reaction R03947. No gene is listed for this step.
Step 3: Sirohydrochlorin <=> Cobalt-sirohydrochlorin. Sirohydrochlorin + Cobalt ion <=> Cobalt-sirohydrochlorin + 2 H+ (R05807, EC 4.99.1.3). Catalysed by sirohydrochlorin cobaltochelatase: Syncc9902_0843.
Step 4: Cobalt-sirohydrochlorin <=> Cobalt-factor III. Cobalt-sirohydrochlorin + S-Adenosyl-L-methionine <=> Cobalt-factor III + S-Adenosyl-L-homocysteine (R05808, EC 2.1.1.151). Catalysed by precorrin-2/cobalt-factor-2 C20-methyltransferase: Syncc9902_0650.
Step 5: Cobalt-factor III <=> Cobalt-precorrin 4. S-Adenosyl-L-methionine + Cobalt-factor III + Reduced acceptor <=> S-Adenosyl-L-homocysteine + Cobalt-precorrin 4 + Acceptor (R11580, EC 2.1.1.272). Catalysed by cobalt-precorrin 5A hydrolase / cobalt-factor III methyltransferase / precorrin-3B C17-methyltransferase: Syncc9902_1997.
Step 6: Cobalt-precorrin 4 <=> Cobalt-precorrin 5A. Cobalt-precorrin 4 + S-Adenosyl-L-methionine <=> Cobalt-precorrin 5A + S-Adenosyl-L-homocysteine (R05810, EC 2.1.1.271). Catalysed by precorrin-4/cobalt-precorrin-4 C11-methyltransferase: Syncc9902_1737.
Step 7: Cobalt-precorrin 5A <=> Cobalt-precorrin 5B. Cobalt-precorrin 5A + H2O <=> Cobalt-precorrin 5B + Acetaldehyde (R07772, EC 3.7.1.12). Catalysed by cobalt-precorrin 5A hydrolase / cobalt-factor III methyltransferase / precorrin-3B C17-methyltransferase: Syncc9902_1997.
Step 8: Cobalt-precorrin 5B <=> Cobalt-precorrin 6. Cobalt-precorrin 5B + S-Adenosyl-L-methionine <=> Cobalt-precorrin 6 + S-Adenosyl-L-homocysteine (R07773, EC 2.1.1.195). Catalysed by cobalt-precorrin-5B (C1)-methyltransferase: Syncc9902_0041.
